Cardiolipin Biosynthesis CL(i-12:0/i-19:0/i-17:0/a-21:0)[rac] (SMP0471042)

Organism: Homo sapiens
Category: Metabolite Pathway / Metabolic

Summary
Cardiolipin (CL) is an important component of the inner mitochondrial membrane where it constitutes about 20% of the total lipid composition. It is essential for the optimal function of numerous enzymes that are involved in mitochondrial energy metabolism (Wikipedia). Cardiolipin biosynthesis occurs mainly in the mitochondria, but there also exists an alternative synthesis route for CDP-diacylglycerol that takes place in the endoplasmic reticulum. This second route may supplement this pathway. All membrane-localized enzymes are coloured dark green in the image. First, dihydroxyacetone phosphate (or glycerone phosphate) from glycolysis is used by the cytosolic enzyme glycerol-3-phosphate dehydrogenase [NAD(+)] to synthesize sn-glycerol 3-phosphate. Second, the mitochondrial outer membrane enzyme glycerol-3-phosphate acyltransferase esterifies an acyl-group to the sn-1 position of sn-glycerol 3-phosphate to form 1-acyl-sn-glycerol 3-phosphate (lysophosphatidic acid or LPA). Third, the enzyme 1-acyl-sn-glycerol-3-phosphate acyltransferase converts LPA into phosphatidic acid (PA or 1,2-diacyl-sn-glycerol 3-phosphate) by esterifying an acyl-group to the sn-2 position of the glycerol backbone. PA is then transferred to the inner mitochondrial membrane to continue cardiolipin synthesis. Fourth, magnesium-dependent phosphatidate cytidylyltransferase catalyzes the conversion of PA into CDP-diacylglycerol. Fifth, CDP-diacylglycerol--glycerol-3-phosphate 3-phosphatidyltransferase synthesizes phosphatidylglycerophosphate (PGP). Sixth, phosphatidylglycerophosphatase and protein-tyrosine phosphatase dephosphorylates PGP to form phosphatidylglycerol (PG). Last, cardiolipin synthase catalyzes the synthesis of cardiolipin by transferring a phosphatidyl group from a second CDP-diacylglycerol to PG. It requires a divalent metal cation cofactor.

References
PMID 16678169, PMID 21173190, PMID 22409430, PMID 16460752, PMID 24549054, PMID 7772607, PMID 14702039, PMID 17974005